Pentose phosphate pathway in Clostridium sp MSTE9
Subsystem of AGORA2 Clostridium sp MSTE9, a genome-scale metabolic model of Clostridium sp MSTE9, version 2.01. It holds 16 reactions and 32 genes.

- ATP + 2-deoxy-D-ribose => 2-deoxy-D-ribose 5-phosphate(2-) + ADP + H+ in the cytosol. Deoxyribokinase (EC 2.7.1.15), encoded by HMPREF1141_RS01510 or HMPREF1141_RS07560 or HMPREF1141_RS15540 or HMPREF1141_RS11720.
- 2-deoxy-D-ribose 5-phosphate(2-) <=> Acetaldehyde + Glyceraldehyde 3-phosphate in the cytosol. 2-Deoxy-D-ribose-5-phosphate acetaldehyde-lyase (EC 4.1.2.4), encoded by HMPREF1141_RS07035.
- 2-Dehydro-3-deoxy-D-gluconate 6-phosphate <=> Glyceraldehyde 3-phosphate + Pyruvate in the cytosol. 2-dehydro-3-deoxy-D-gluconate-6-phosphate (EC 4.1.2.14), encoded by (HMPREF1141_RS06940 or HMPREF1141_RS00915) and (HMPREF1141_RS06940 or HMPREF1141_RS00915).
- Glyceraldehyde 3-phosphate + Sedoheptulose 7-phosphate <=> D-Erythrose 4-phosphate + D-Fructose 6-phosphate in the cytosol. Transaldolase (EC 2.2.1.2), encoded by HMPREF1141_RS04655.
- Sedoheptulose 1,7-bisphosphate <=> Dihydroxyacetone phosphate + D-Erythrose 4-phosphate in the cytosol. Sedoheptulose 1,7-bisphosphate D-glyceraldehyde-3-phosphate-lyase (EC 4.1.2.13), encoded by HMPREF1141_RS12190 or HMPREF1141_RS08210.
- D-Erythrose 4-phosphate + D-xylulose 5-phosphate(2-) <=> D-Fructose 6-phosphate + Glyceraldehyde 3-phosphate in the cytosol. Transketolase (EC 2.2.1.1), encoded by (HMPREF1141_RS08240 or HMPREF1141_RS14740 or HMPREF1141_RS01545 or HMPREF1141_RS13180 or HMPREF1141_RS00085 or HMPREF1141_RS03085 or HMPREF1141_RS04645) or (HMPREF1141_RS01550 or HMPREF1141_RS00080 or HMPREF1141_RS04650 or HMPREF1141_RS03090 or HMPREF1141_RS08235 or HMPREF1141_RS14745 or HMPREF1141_RS13175).
- alpha-D-Ribose 5-phosphate + D-xylulose 5-phosphate(2-) <=> Glyceraldehyde 3-phosphate + Sedoheptulose 7-phosphate in the cytosol. Transketolase (EC 2.2.1.1), encoded by (HMPREF1141_RS14740 or HMPREF1141_RS08240 or HMPREF1141_RS04645 or HMPREF1141_RS00085 or HMPREF1141_RS03085 or HMPREF1141_RS13180 or HMPREF1141_RS01545) or (HMPREF1141_RS01550 or HMPREF1141_RS00080 or HMPREF1141_RS03090 or HMPREF1141_RS04650 or HMPREF1141_RS08235 or HMPREF1141_RS14745 or HMPREF1141_RS13175).
- ATP + Sedoheptulose 7-phosphate => ADP + H+ + Sedoheptulose 1,7-bisphosphate in the cytosol. ATPSedoheptulose 7-phosphate 1-phosphotransferase (EC 2.7.1.11), encoded by HMPREF1141_RS03810 or HMPREF1141_RS06440.
- 2-Deoxy-D-ribose 1-phosphate <=> 2-deoxy-D-ribose 5-phosphate(2-) in the cytosol. 2-Deoxy-D-Ribose 1-Phosphate 1, 5-Phosphomutase Ec:5.4.2.7, encoded by HMPREF1141_RS07065.
- alpha-D-Ribose 1-phosphate <=> alpha-D-Ribose 5-phosphate in the cytosol. Phosphopentomutase (EC 5.4.2.-, 5.4.2.2, 5.4.2.7), encoded by HMPREF1141_RS07065.
- ATP + alpha-D-Ribose 5-phosphate <=> AMP + H+ + 5-Phospho-alpha-D-ribose 1-diphosphate in the cytosol. Phosphoribosylpyrophosphate Synthetase (EC 2.7.6.1), encoded by HMPREF1141_RS02075.
- alpha-D-Ribose 5-phosphate <=> D-ribulose 5-phosphate(2-) in the cytosol. Ribose-5-Phosphate Isomerase (EC 5.3.1.6), encoded by HMPREF1141_RS09930 or HMPREF1141_RS13185.
- D-ribulose 5-phosphate(2-) <=> D-xylulose 5-phosphate(2-) in the cytosol. Ribulose 5-Phosphate 3-Epimerase (EC 5.1.3.1), encoded by HMPREF1141_RS05430.
- ATP + D-ribose => ADP + H+ + alpha-D-Ribose 5-phosphate in the cytosol. Ribokinase (EC 2.7.1.15), encoded by HMPREF1141_RS15540 or HMPREF1141_RS01510 or HMPREF1141_RS07560 or HMPREF1141_RS11720.
- ATP + D-ribulose => ADP + H+ + D-ribulose 5-phosphate(2-) in the cytosol. D-Ribulokinase (EC 2.7.1.47), encoded by HMPREF1141_RS06720.
- ATP + L-Ribulose => ADP + H+ + L-Ribulose 5-phosphate in the cytosol. L-ribulokinase (L-ribulose) (EC 2.7.1.16), encoded by HMPREF1141_RS06720.

Genes: HMPREF1141_RS01510, HMPREF1141_RS07560, HMPREF1141_RS15540, HMPREF1141_RS11720, HMPREF1141_RS07035, HMPREF1141_RS06940, HMPREF1141_RS00915, HMPREF1141_RS12190, HMPREF1141_RS08210, HMPREF1141_RS03810, HMPREF1141_RS06440, HMPREF1141_RS07065, HMPREF1141_RS02075, HMPREF1141_RS06720, HMPREF1141_RS05430, HMPREF1141_RS09930, HMPREF1141_RS13185, HMPREF1141_RS04655, HMPREF1141_RS14740, HMPREF1141_RS08240, HMPREF1141_RS04645, HMPREF1141_RS00085, HMPREF1141_RS03085, HMPREF1141_RS13180, HMPREF1141_RS01545, HMPREF1141_RS01550, HMPREF1141_RS00080, HMPREF1141_RS03090, HMPREF1141_RS04650, HMPREF1141_RS08235, HMPREF1141_RS14745, HMPREF1141_RS13175